Path2Models BMID000000141229: Polyketide sugar unit biosynthesis
Organism: Xylella fastidiosa (strain M12)
4 reactions and 8 genes.
The model assigns no subsystems; reactions are grouped by the KEGG pathway of their KEGG reaction, so a group may be only a fragment of its pathway. Arrows are two-way because the pipeline did not curate directions.

1. dTDP-6-deoxy-L-talose:NADP+ 4-oxidoreductase (MNXR19172_i), EC 1.1.1.133, 1.1.1.134
   H(+) + dTDP-4-dehydro-6-deoxy-L-mannose(2-) + NADPH <=> NADP(+) + dTDP-6-deoxy-beta-L-mannose  (intracellular)
   Genes: Xfasm12_0227 or MetaCyc_GH0D_242_MONOMER
   KEGG R02776, R02777

2. dTDP-4-dehydro-6-deoxy-D-glucose 3,5-epimerase (MNXR20325_i), EC 5.1.3.13
   dTDP-4-dehydro-6-deoxy-L-mannose(2-) <=> dTDP-4-dehydro-6-deoxy-alpha-D-glucose  (intracellular)
   Genes: Xfasm12_0226 or MetaCyc_GH0D_241_MONOMER
   KEGG R06514

3. dTDPglucose 4,6-hydro-lyase (MNXR5009_i), EC 4.2.1.46
   H2O + dTDP-4-dehydro-6-deoxy-alpha-D-glucose <=> dTDP-alpha-D-glucose  (intracellular)
   Genes: Xfasm12_0224 or MetaCyc_GH0D_239_MONOMER
   KEGG R06513

4. dTTP:alpha-D-glucose-1-phosphate thymidylyltransferase (MNXR31449_i), EC 2.7.7.24, 2.7.7.33
   H(+) + diphosphate(3-) + dTDP-alpha-D-glucose <=> H(+) + dTTP(3-) + alpha-D-glucose 1-phosphate(2-)  (intracellular)
   Genes: Xfasm12_0225 or MetaCyc_GH0D_240_MONOMER
   KEGG R02328

Genes: Xfasm12_0227, MetaCyc_GH0D_242_MONOMER, Xfasm12_0226, MetaCyc_GH0D_241_MONOMER, Xfasm12_0224, MetaCyc_GH0D_239_MONOMER, Xfasm12_0225, MetaCyc_GH0D_240_MONOMER